437897.506 (emmamglass/ProbioticsAndWomensHealth): Butanoate metabolism
Organism: Megamonas funiformis
7 reactions and 3 genes.
The model file names no subsystems; reactions are grouped by the subsystem or pathway that their identifiers have in BiGG, VMH, KEGG or MetaCyc, so a group may be only a fragment of its pathway.
The model names genes by KEGG entries, such as mtp:Mthe_0086. These are probably homologs, not this organism's own genes.

reaction | equation | compartment | EC | gene rule | PMID
RXN-8889 | 4-Hydroxybutanoate + Acetyl-CoA ⇌ Acetate + 4-Hydroxybutyryl-CoA | cytosol | 2.8.3.- | mtp:Mthe_0086 | -
rxn02527 | Butanal + NADH + H+ ⇌ n-Butanol + NAD | cytosol | 1.1.1.- | cbi:CLJ_B1524 | -
ENZRXN-201-RXN | NADPH + H+ + Butanal ⇌ NADP + n-Butanol | cytosol | 1.1.1.- | cbi:CLJ_B1524 | -
(S,S)-Butane-2,3-diol:NAD+ oxidoreductase | (S,S)-2,3-Butanediol + NAD ⇌ NADH + H+ + ACTN | cytosol | 1.1.1.76 | rfs:C1I64_07255 | -
Acetoin:NAD+ oxidoreductase | ACTN + NAD ⇌ DTYL + NADH + H+ | cytosol | 1.1.1.-, 1.1.1.304, 1.1.1.5 | rfs:C1I64_07255 | -
(R)-Acetoin:NAD+ oxidoreductase | (-)-acetoin + NAD ⇌ NADH + H+ + DTYL | cytosol | 1.1.1.303 | rfs:C1I64_07255 | -
(R,R)-Butane-2,3-diol:NAD+ oxidoreductase | BDOH + NAD ⇌ NADH + H+ + ACTN | cytosol | 1.1.1.4 | rfs:C1I64_07255 | -